A KEGG organism pathway
Organism: Actinacidiphila glaucinigra (Prokaryotes > Bacteria > Actinomycetota > Actinacidiphila) (part 1 of 3)
Projected from a reference pathway through KEGG orthologs, so not all of it need apply to this organism.

## Reaction sequence 1
1) beta-D-Glucose 6-phosphate <=> D-Glucono-1,5-lactone 6-phosphate. beta-D-Glucose 6-phosphate + NADP+ <=> D-Glucono-1,5-lactone 6-phosphate + NADPH + H+ (R02736, EC 1.1.1.363, 1.1.1.49). Catalysed by glucose-6-phosphate 1-dehydrogenase: zwf (OIE69_03920), zwf (OIE69_09635), zwf (OIE69_29650), zwf (OIE69_34820). Alternatively: beta-D-Glucose 6-phosphate + NAD+ <=> D-Glucono-1,5-lactone 6-phosphate + NADH + H+ (R10907, EC 1.1.1.363). Catalysed by glucose-6-phosphate 1-dehydrogenase: zwf.
2) D-Glucono-1,5-lactone 6-phosphate <=> 6-Phospho-D-gluconate. D-Glucono-1,5-lactone 6-phosphate + H2O <=> 6-Phospho-D-gluconate (R02035, EC 3.1.1.31). Catalysed by 6-phosphogluconolactonase: pgl (OIE69_29640).
3) 6-Phospho-D-gluconate <=> D-Ribulose 5-phosphate. 6-Phospho-D-gluconate + NADP+ <=> D-Ribulose 5-phosphate + CO2 + NADPH + H+ (R01528, EC 1.1.1.44). Catalysed by 6-phosphogluconate dehydrogenase: gnd (OIE69_03905), gnd (OIE69_09630), gndA (OIE69_34685). Alternatively: 6-Phospho-D-gluconate + NAD+ <=> D-Ribulose 5-phosphate + CO2 + NADH + H+ (R10221, EC 1.1.1.343). Catalysed by 6-phosphogluconate dehydrogenase: gnd, gndA.
4) D-Ribulose 5-phosphate <=> D-Xylulose 5-phosphate (R01529, EC 5.1.3.1). Catalysed by ribulose-phosphate 3-epimerase: rpe (OIE69_32320).
5) From the product of step 3: D-Ribulose 5-phosphate <=> D-Ribose 5-phosphate. D-Ribose 5-phosphate <=> D-Ribulose 5-phosphate (R01056, EC 5.3.1.6). Catalysed by ribose 5-phosphate isomerase B: OIE69_16195, OIE69_25935.
6) D-Ribose 5-phosphate + D-Xylulose 5-phosphate <=> Sedoheptulose 7-phosphate + D-Glyceraldehyde 3-phosphate. Sedoheptulose 7-phosphate + D-Glyceraldehyde 3-phosphate <=> D-Ribose 5-phosphate + D-Xylulose 5-phosphate (R01641, EC 2.2.1.1). Catalysed by transketolase: OIE69_08485, tkt (OIE69_29660), OIE69_39675.
7) Sedoheptulose 7-phosphate + D-Glyceraldehyde 3-phosphate <=> D-Erythrose 4-phosphate + D-Fructose 6-phosphate (R08575, EC 2.2.1.2). Catalysed by transaldolase: tal (OIE69_03925), tal (OIE69_29655).
8) D-Erythrose 4-phosphate + D-Xylulose 5-phosphate <=> D-Fructose 6-phosphate + D-Glyceraldehyde 3-phosphate. D-Fructose 6-phosphate + D-Glyceraldehyde 3-phosphate <=> D-Erythrose 4-phosphate + D-Xylulose 5-phosphate (R01067, EC 2.2.1.1). Catalysed by transketolase: OIE69_08485, tkt, OIE69_39675.
9) D-Fructose 6-phosphate <=> alpha-D-Glucose 6-phosphate. alpha-D-Glucose 6-phosphate <=> D-Fructose 6-phosphate (R13199, EC 5.3.1.9). Catalysed by glucose-6-phosphate isomerase: pgi (OIE69_03910), pgi (OIE69_29635).
10) alpha-D-Glucose 6-phosphate <=> beta-D-Glucose 6-phosphate (R02739, EC 5.3.1.9). Catalysed by glucose-6-phosphate isomerase: pgi.

## Reaction sequence 2
1) L-Aspartate <=> 4-Phospho-L-aspartate. ATP + L-Aspartate <=> ADP + 4-Phospho-L-aspartate (R00480, EC 2.7.2.4). Catalysed by aspartate kinase: OIE69_19775.
2) 4-Phospho-L-aspartate <=> L-Aspartate 4-semialdehyde. L-Aspartate 4-semialdehyde + Orthophosphate + NADP+ <=> 4-Phospho-L-aspartate + NADPH + H+ (R02291, EC 1.2.1.11). Catalysed by aspartate-semialdehyde dehydrogenase: OIE69_19135.
3) L-Aspartate 4-semialdehyde <=> L-2,4-Diaminobutanoate. L-Glutamate + L-Aspartate 4-semialdehyde <=> 2-Oxoglutarate + L-2,4-Diaminobutanoate (R06977, EC 2.6.1.76). Catalysed by diaminobutyrate-2-oxoglutarate transaminase: OIE69_12675, ectB (OIE69_29955).
4) L-2,4-Diaminobutanoate <=> N(gamma)-Acetyldiaminobutyrate. L-2,4-Diaminobutanoate + Acetyl-CoA <=> N(gamma)-Acetyldiaminobutyrate + CoA (R06978, EC 2.3.1.178). Catalysed by L-2,4-diaminobutyric acid acetyltransferase: ectA (OIE69_29960).
5) N(gamma)-Acetyldiaminobutyrate <=> Ectoine. N(gamma)-Acetyldiaminobutyrate <=> H2O + Ectoine (R06979, EC 4.2.1.108). Catalysed by L-ectoine synthase: OIE69_29950.

## Reaction sequence 3
1) Sulfate <=> Adenylyl sulfate. ATP + Sulfate <=> Diphosphate + Adenylyl sulfate (R00529, EC 2.7.7.4). Catalysed by sulfate adenylyltransferase subunit 1: OIE69_11595; sulfate adenylyltransferase subunit 2: cysD (OIE69_11590).
2) Adenylyl sulfate <=> 3'-Phosphoadenylyl sulfate. ATP + Adenylyl sulfate <=> ADP + 3'-Phosphoadenylyl sulfate (R00509, EC 2.7.1.25). Catalysed by adenylylsulfate kinase: cysC (OIE69_11585).
3) 3'-Phosphoadenylyl sulfate <=> Sulfite. Thioredoxin + 3'-Phosphoadenylyl sulfate <=> Thioredoxin disulfide + Sulfite + Adenosine 3',5'-bisphosphate (R02021, EC 1.8.4.8). Catalysed by phosphoadenosine phosphosulfate reductase: OIE69_11580.
4) Sulfite <=> Hydrogen sulfide. Hydrogen sulfide + 6 Oxidized ferredoxin + 3 H2O <=> Sulfite + 6 Reduced ferredoxin + 6 H+ (R00859, EC 1.8.7.1). Catalysed by sulfite reductase (ferredoxin): OIE69_11570.

## Reaction sequence 4
1) Acetyl-CoA <=> Acetyl phosphate. Acetyl-CoA + Orthophosphate <=> CoA + Acetyl phosphate (R00230, EC 2.3.1.8). Catalysed by phosphate acetyltransferase: pta (OIE69_14475).
2) Acetyl phosphate <=> Acetate. ATP + Acetate <=> ADP + Acetyl phosphate (R00315, EC 2.7.2.1). Catalysed by acetate kinase: OIE69_14480.

## Reaction sequence 5
1) Phosphoenolpyruvate + CO2 <=> Oxaloacetate. Orthophosphate + Oxaloacetate <=> H2O + Phosphoenolpyruvate + CO2 (R00345, EC 4.1.1.31). Catalysed by phosphoenolpyruvate carboxylase: ppc (OIE69_23850).
2) Oxaloacetate <=> (S)-Malate. (S)-Malate + NAD+ <=> Oxaloacetate + NADH + H+ (R00342, EC 1.1.1.37). Catalysed by malate dehydrogenase: OIE69_17175.

## Reaction sequence 6 (genes listed for only part of it)
1) Acetyl-CoA <=> Pyruvate. 2 Reduced ferredoxin + Acetyl-CoA + CO2 + 2 H+ <=> 2 Oxidized ferredoxin + Pyruvate + CoA (R01196, EC 1.2.7.11). Catalysed by 2-oxoglutarate/2-oxoacid ferredoxin oxidoreductase subunit alpha: OIE69_18040; 2-oxoglutarate/2-oxoacid ferredoxin oxidoreductase subunit beta: OIE69_18045.
2) Pyruvate <=> Phosphoenolpyruvate. ATP + Pyruvate + Orthophosphate <=> AMP + Phosphoenolpyruvate + Diphosphate (R00206, EC 2.7.9.1). Catalysed by pyruvate, orthophosphate dikinase: ppdK (OIE69_26630).
3) Phosphoenolpyruvate <=> Oxaloacetate. Reaction R00345 (ppc), as in step 1 of reaction sequence 5.
4) Oxaloacetate <=> (S)-Malate. Reaction R00342 (OIE69_17175), as in step 2 of reaction sequence 5.
5) (S)-Malate <=> Fumarate. (S)-Malate <=> Fumarate + H2O (R01082, EC 4.2.1.2). Catalysed by fumarate hydratase, class I: OIE69_16310; fumarate hydratase, class II: OIE69_16315.
6) Fumarate <=> Succinate. Quinone + Succinate <=> Hydroquinone + Fumarate (R02164, EC 1.3.5.1). Catalysed by succinate dehydrogenase flavoprotein subunit: OIE69_16165, sdhA (OIE69_17015), OIE69_29345, OIE69_36780; succinate dehydrogenase iron-sulfur subunit: OIE69_16170, OIE69_17020, OIE69_29340; succinate dehydrogenase cytochrome b subunit: sdhC (OIE69_17005), OIE69_29350; succinate dehydrogenase membrane anchor subunit: OIE69_17010.
7) Succinate <=> Succinyl-CoA. ATP + Succinate + CoA <=> ADP + Orthophosphate + Succinyl-CoA (R00405, EC 6.2.1.5). Catalysed by succinyl-CoA synthetase alpha subunit: sucD (OIE69_10195), sucD (OIE69_17250); succinyl-CoA synthetase beta subunit: sucC (OIE69_10200), sucC (OIE69_17255).
8) Succinyl-CoA <=> 2-Oxoglutarate. 2 Reduced ferredoxin + Succinyl-CoA + CO2 + 2 H+ <=> 2 Oxidized ferredoxin + 2-Oxoglutarate + CoA (R01197, EC 1.2.7.11, 1.2.7.3). Catalysed by 2-oxoglutarate/2-oxoacid ferredoxin oxidoreductase subunit alpha: OIE69_18040; 2-oxoglutarate/2-oxoacid ferredoxin oxidoreductase subunit beta: OIE69_18045.
9) 2-Oxoglutarate <=> Isocitrate. Isocitrate + NADP+ <=> 2-Oxoglutarate + CO2 + NADPH + H+ (R00267, EC 1.1.1.42). Catalysed by isocitrate dehydrogenase: OIE69_17200, OIE69_32755.
10) Isocitrate <=> cis-Aconitate. Isocitrate <=> cis-Aconitate + H2O (R01900, EC 4.2.1.3). Catalysed by aconitate hydratase A / 2-methylisocitrate dehydratase: acnA (OIE69_12050).
11) cis-Aconitate <=> Citrate. Citrate <=> cis-Aconitate + H2O (R01325, EC 4.2.1.3). Catalysed by aconitate hydratase A / 2-methylisocitrate dehydratase: acnA.
12) Citrate <=> (3S)-Citryl-CoA. Reaction R01322. No gene is listed for this step.
13) (3S)-Citryl-CoA <=> Oxaloacetate + Acetyl-CoA. Reaction R00354. No gene is listed for this step.

## Reaction sequence 7 (genes listed for only part of it)
1) CO2 + D-Ribulose 1,5-bisphosphate <=> 3-Phospho-D-glycerate. Reaction R00024. No gene is listed for this step.
2) 3-Phospho-D-glycerate <=> 3-Phospho-D-glyceroyl phosphate. ATP + 3-Phospho-D-glycerate <=> ADP + 3-Phospho-D-glyceroyl phosphate (R01512, EC 2.7.2.3). Catalysed by phosphoglycerate kinase: OIE69_29600.
3) 3-Phospho-D-glyceroyl phosphate <=> D-Glyceraldehyde 3-phosphate. D-Glyceraldehyde 3-phosphate + Orthophosphate + NAD+ <=> 3-Phospho-D-glyceroyl phosphate + NADH + H+ (R01061, EC 1.2.1.12). Catalysed by glyceraldehyde 3-phosphate dehydrogenase (phosphorylating): gap (OIE69_04165), gap (OIE69_29595), OIE69_33520.
4) D-Glyceraldehyde 3-phosphate <=> Glycerone phosphate (R01015, EC 5.3.1.1). Catalysed by triosephosphate isomerase (TIM): tpiA (OIE69_29605).
5) D-Glyceraldehyde 3-phosphate + Glycerone phosphate <=> D-Fructose 1,6-bisphosphate. D-Fructose 1,6-bisphosphate <=> Glycerone phosphate + D-Glyceraldehyde 3-phosphate (R01068, EC 4.1.2.13). Catalysed by fructose-bisphosphate aldolase, class II: fbaA (OIE69_21720), OIE69_37915.
6) D-Fructose 1,6-bisphosphate <=> D-Fructose 6-phosphate. D-Fructose 1,6-bisphosphate + H2O <=> D-Fructose 6-phosphate + Orthophosphate (R00762, EC 3.1.3.11). Catalysed by fructose-1,6-bisphosphatase II: glpX (OIE69_16295).
7) D-Fructose 6-phosphate + D-Glyceraldehyde 3-phosphate <=> D-Erythrose 4-phosphate + D-Xylulose 5-phosphate. Reaction R01067 (OIE69_08485, tkt, OIE69_39675), as in step 8 of reaction sequence 1.
8) D-Erythrose 4-phosphate + Glycerone phosphate <=> Sedoheptulose 1,7-bisphosphate. Sedoheptulose 1,7-bisphosphate <=> Glycerone phosphate + D-Erythrose 4-phosphate (R01829, EC 4.1.2.13). Catalysed by fructose-bisphosphate aldolase, class II: fbaA, OIE69_37915.
9) From the product of step 7: D-Erythrose 4-phosphate + D-Fructose 6-phosphate <=> Sedoheptulose 7-phosphate + D-Glyceraldehyde 3-phosphate. Reaction R08575 (tal), as in step 7 of reaction sequence 1.
10) From the product of step 8: Sedoheptulose 1,7-bisphosphate <=> Sedoheptulose 7-phosphate. Reaction R01845. No gene is listed for this step.
11) Sedoheptulose 7-phosphate + D-Glyceraldehyde 3-phosphate <=> D-Ribose 5-phosphate + D-Xylulose 5-phosphate. Reaction R01641 (OIE69_08485, tkt, OIE69_39675), as in step 6 of reaction sequence 1.
12) D-Ribose 5-phosphate <=> D-Ribulose 5-phosphate. Reaction R01056 (OIE69_16195, OIE69_25935), as in step 5 of reaction sequence 1.
13) From the product of step 11: D-Xylulose 5-phosphate <=> D-Ribulose 5-phosphate. Reaction R01529 (rpe), as in step 4 of reaction sequence 1.
14) D-Ribulose 5-phosphate <=> D-Ribulose 1,5-bisphosphate. Reaction R01523. No gene is listed for this step.

## Reaction sequence 8 (genes listed for only part of it)
1) L-Lysine <=> 5-Aminopentanamide. L-Lysine + Oxygen <=> 5-Aminopentanamide + CO2 + H2O (R00449, EC 1.13.12.2). Catalysed by lysine 2-monooxygenase: OIE69_32355.
2) 5-Aminopentanamide <=> 5-Aminopentanoate. 5-Aminopentanamide + H2O <=> 5-Aminopentanoate + Ammonia (R02273, EC 3.5.1.30). Catalysed by 5-aminopentanamidase: OIE69_32350.
3) 5-Aminopentanoate <=> 5-Oxopentanoate. 5-Aminopentanoate + 2-Oxoglutarate <=> 5-Oxopentanoate + L-Glutamate (R02274, EC 2.6.1.48). Catalysed by 4-aminobutyrate aminotransferase / (S)-3-amino-2-methylpropionate transaminase / 5-aminovalerate transaminase: gabT (OIE69_13330).
4) 5-Oxopentanoate <=> Glutarate. 5-Oxopentanoate + NAD+ + H2O <=> Glutarate + NADH + H+ (R02401, EC 1.2.1.20). Catalysed by succinate-semialdehyde dehydrogenase / glutarate-semialdehyde dehydrogenase: OIE69_10040, OIE69_10600, OIE69_17365, OIE69_25155, OIE69_42340.
5) Glutarate + 2-Oxoglutarate <=> (S)-2-Hydroxyglutarate + Succinate. Reaction R12216. No gene is listed for this step.
6) (S)-2-Hydroxyglutarate <=> 2-Oxoglutarate. (S)-2-Hydroxyglutarate + Quinone <=> 2-Oxoglutarate + Hydroquinone (R12217, EC 1.1.5.13). Catalysed by (S)-2-hydroxyglutarate dehydrogenase: lhgO (OIE69_22090).
7) From the product of step 4: Glutarate <=> Glutaryl-CoA. Reaction R13035. No gene is listed for this step.
8) Glutaryl-CoA <=> Crotonoyl-CoA. Glutaryl-CoA + Electron-transferring flavoprotein <=> Crotonoyl-CoA + Reduced electron-transferring flavoprotein + CO2 (R02488, EC 1.3.8.6). Catalysed by glutaryl-CoA dehydrogenase: OIE69_30590.
9) Crotonoyl-CoA <=> (S)-3-Hydroxybutanoyl-CoA. (S)-3-Hydroxybutanoyl-CoA <=> Crotonoyl-CoA + H2O (R03026, EC 4.2.1.17). Catalysed by enoyl-CoA hydratase: OIE69_14335; 3-hydroxyacyl-CoA dehydrogenase / enoyl-CoA hydratase / 3-hydroxybutyryl-CoA epimerase: OIE69_06840.
10) (S)-3-Hydroxybutanoyl-CoA <=> Acetoacetyl-CoA. (S)-3-Hydroxybutanoyl-CoA + NAD+ <=> Acetoacetyl-CoA + NADH + H+ (R01975, EC 1.1.1.35). Catalysed by 3-hydroxyacyl-CoA dehydrogenase / enoyl-CoA hydratase / 3-hydroxybutyryl-CoA epimerase: OIE69_06840.
11) Acetoacetyl-CoA <=> Acetyl-CoA. 2 Acetyl-CoA <=> CoA + Acetoacetyl-CoA (R00238, EC 2.3.1.16, 2.3.1.9). Catalysed by acetyl-CoA C-acetyltransferase: OIE69_06845, OIE69_14590, OIE69_15325, OIE69_24115, OIE69_27535, OIE69_33095, OIE69_40260; acetyl-CoA acyltransferase: OIE69_15325, OIE69_27535, OIE69_11950, OIE69_17830.

## Reaction sequence 9 (genes listed for only part of it)
1) Phenylacetic acid <=> Phenylacetyl-CoA. ATP + Phenylacetic acid + CoA <=> AMP + Diphosphate + Phenylacetyl-CoA (R02539, EC 6.2.1.30). Catalysed by phenylacetate-CoA ligase: paaF (OIE69_07095).
2) Phenylacetyl-CoA <=> 2-(1,2-Epoxy-1,2-dihydrophenyl)acetyl-CoA. Phenylacetyl-CoA + Oxygen + NADPH + H+ <=> 2-(1,2-Epoxy-1,2-dihydrophenyl)acetyl-CoA + H2O + NADP+ (R09838, EC 1.14.13.149). Catalysed by ring-1,2-phenylacetyl-CoA epoxidase subunit PaaA: paaA (OIE69_07080); ring-1,2-phenylacetyl-CoA epoxidase subunit PaaB: paaB (OIE69_07075); ring-1,2-phenylacetyl-CoA epoxidase subunit PaaC: paaC (OIE69_07070); ring-1,2-phenylacetyl-CoA epoxidase subunit PaaD: paaJ (OIE69_07065); ring-1,2-phenylacetyl-CoA epoxidase subunit PaaE: paaK (OIE69_07060).
3) 2-(1,2-Epoxy-1,2-dihydrophenyl)acetyl-CoA <=> 2-Oxepin-2(3H)-ylideneacetyl-CoA (R09837, EC 5.3.3.18). Catalysed by 2-(1,2-epoxy-1,2-dihydrophenyl)acetyl-CoA isomerase: OIE69_15935, OIE69_23020.
4) 2-Oxepin-2(3H)-ylideneacetyl-CoA <=> 3-Oxo-5,6-dehydrosuberyl-CoA semialdehyde. Reaction R09836. No gene is listed for this step.
5) 3-Oxo-5,6-dehydrosuberyl-CoA semialdehyde <=> 3-Oxo-5,6-dehydrosuberyl-CoA. Reaction R09820. No gene is listed for this step.
6) 3-Oxo-5,6-dehydrosuberyl-CoA <=> 5-Carboxy-2-pentenoyl-CoA. 3-Oxo-5,6-dehydrosuberyl-CoA + CoA <=> 5-Carboxy-2-pentenoyl-CoA + Acetyl-CoA (R09839, EC 2.3.1.223). Catalysed by 2-(1,2-epoxy-1,2-dihydrophenyl)acetyl-CoA isomerase: OIE69_15935, OIE69_23020.
7) 5-Carboxy-2-pentenoyl-CoA <=> (3S)-3-Hydroxyadipyl-CoA. 5-Carboxy-2-pentenoyl-CoA + H2O <=> (3S)-3-Hydroxyadipyl-CoA (R06942, EC 4.2.1.17). Catalysed by enoyl-CoA hydratase: OIE69_14335; 3-hydroxyacyl-CoA dehydrogenase / enoyl-CoA hydratase / 3-hydroxybutyryl-CoA epimerase: OIE69_06840.
8) (3S)-3-Hydroxyadipyl-CoA <=> 3-Oxoadipyl-CoA. (3S)-3-Hydroxyadipyl-CoA + NAD+ <=> 3-Oxoadipyl-CoA + NADH + H+ (R06941, EC 1.1.1.157, 1.1.1.35). Catalysed by 3-hydroxybutyryl-CoA dehydrogenase: OIE69_10735, OIE69_14660, OIE69_20890, OIE69_31575; 3-hydroxyacyl-CoA dehydrogenase / enoyl-CoA hydratase / 3-hydroxybutyryl-CoA epimerase: OIE69_06840.
9) 3-Oxoadipyl-CoA <=> Succinyl-CoA. Succinyl-CoA + Acetyl-CoA <=> CoA + 3-Oxoadipyl-CoA (R00829, EC 2.3.1.16). Catalysed by acetyl-CoA acyltransferase: OIE69_15325, OIE69_27535, OIE69_11950, OIE69_17830.

## Reaction sequence 10 (genes listed for only part of it)
1) Glycine <=> L-Serine. 5,10-Methylenetetrahydrofolate + Glycine + H2O <=> Tetrahydrofolate + L-Serine (R00945, EC 2.1.2.1). Catalysed by glycine hydroxymethyltransferase: OIE69_08210, OIE69_14225, OIE69_14740, OIE69_17155, OIE69_41110.
2) L-Serine <=> Hydroxypyruvate. Reaction R00588. No gene is listed for this step.
3) Hydroxypyruvate <=> D-Glycerate. Reaction R01388. No gene is listed for this step.
4) D-Glycerate <=> 2-Phospho-D-glycerate. D-Glycerate + ATP <=> 2-Phospho-D-glycerate + ADP (R08572, EC 2.7.1.165). Catalysed by glycerate 2-kinase: OIE69_10775.
5) 2-Phospho-D-glycerate <=> Phosphoenolpyruvate. 2-Phospho-D-glycerate <=> Phosphoenolpyruvate + H2O (R00658, EC 4.2.1.11). Catalysed by enolase 1/2/3: eno (OIE69_24030).
6) Phosphoenolpyruvate <=> Oxaloacetate. Reaction R00345 (ppc), as in step 1 of reaction sequence 5.
7) Oxaloacetate <=> (S)-Malate. Reaction R00342 (OIE69_17175), as in step 2 of reaction sequence 5.
8) (S)-Malate <=> L-Malyl-CoA. Reaction R01256. No gene is listed for this step.
9) L-Malyl-CoA <=> Glyoxylate. L-Malyl-CoA <=> Acetyl-CoA + Glyoxylate (R00473, EC 4.1.3.24). Catalysed by malyl-CoA/(S)-citramalyl-CoA lyase: OIE69_13955.
10) Glyoxylate <=> Glycine. Reaction R00588. No gene is listed for this step.

## Reaction sequence 11
1) 5-Amino-6-(1-D-ribitylamino)uracil <=> 5-Amino-5-(4-hydroxybenzyl)-6-(D-ribitylimino)-5,6-dihydrouracil. 5-Amino-6-(1-D-ribitylamino)uracil + L-Tyrosine + S-Adenosyl-L-methionine <=> 5-Amino-5-(4-hydroxybenzyl)-6-(D-ribitylimino)-5,6-dihydrouracil + Iminoglycine + L-Methionine + 5'-Deoxyadenosine (R12161, EC 2.5.1.147). Catalysed by FO synthase: OIE69_23170.
2) 5-Amino-5-(4-hydroxybenzyl)-6-(D-ribitylimino)-5,6-dihydrouracil <=> 7,8-Didemethyl-8-hydroxy-5-deazariboflavin. 5-Amino-5-(4-hydroxybenzyl)-6-(D-ribitylimino)-5,6-dihydrouracil + S-Adenosyl-L-methionine <=> 7,8-Didemethyl-8-hydroxy-5-deazariboflavin + Ammonia + L-Methionine + 5'-Deoxyadenosine (R12162, EC 4.3.1.32). Catalysed by FO synthase: OIE69_23170.
3) New starting compound: (2S)-2-Phospholactate <=> (2S)-Lactyl-2-diphospho-5'-guanosine. (2S)-2-Phospholactate + GTP <=> (2S)-Lactyl-2-diphospho-5'-guanosine + Diphosphate (R09397, EC 2.7.7.68). Catalysed by 2-phospho-L-lactate/phosphoenolpyruvate guanylyltransferase: cofC (OIE69_13805).
4) (2S)-Lactyl-2-diphospho-5'-guanosine + 7,8-Didemethyl-8-hydroxy-5-deazariboflavin <=> Coenzyme F420-0. 7,8-Didemethyl-8-hydroxy-5-deazariboflavin + (2S)-Lactyl-2-diphospho-5'-guanosine <=> Coenzyme F420-0 + GMP (R09398, EC 2.7.8.28). Catalysed by LPPG:FO 2-phospho-L-lactate transferase: cofD (OIE69_24375).
5) Coenzyme F420-0 <=> Coenzyme F420-1. Coenzyme F420-0 + GTP + L-Glutamate <=> Coenzyme F420-1 + GDP + Orthophosphate (R09399, EC 6.3.2.31). Catalysed by dehydro coenzyme F420 reductase / coenzyme F420-0:L-glutamate ligase / coenzyme F420-1:gamma-L-glutamate ligase: OIE69_24370.
6) Coenzyme F420-1 <=> Coenzyme F420. Coenzyme F420-1 + GTP + L-Glutamate <=> Coenzyme F420 + GDP + Orthophosphate (R09400, EC 6.3.2.34). Catalysed by dehydro coenzyme F420 reductase / coenzyme F420-0:L-glutamate ligase / coenzyme F420-1:gamma-L-glutamate ligase: OIE69_24370.

## Reaction sequence 12 (genes listed for only part of it)
1) D-Gluconic acid <=> 2-Dehydro-3-deoxy-D-gluconate. Reaction R01538. No gene is listed for this step.
2) 2-Dehydro-3-deoxy-D-gluconate <=> 2-Dehydro-3-deoxy-6-phospho-D-gluconate. ATP + 2-Dehydro-3-deoxy-D-gluconate <=> ADP + 2-Dehydro-3-deoxy-6-phospho-D-gluconate (R01541, EC 2.7.1.45). Catalysed by 2-dehydro-3-deoxygluconokinase: OIE69_11050, OIE69_16485.
3) 2-Dehydro-3-deoxy-6-phospho-D-gluconate <=> D-Glyceraldehyde 3-phosphate + Pyruvate (R05605, EC 4.1.2.14). Catalysed by 2-dehydro-3-deoxyphosphogluconate aldolase / (4S)-4-hydroxy-2-oxoglutarate aldolase: OIE69_11060, eda (OIE69_27700).
4) D-Glyceraldehyde 3-phosphate <=> 3-Phospho-D-glyceroyl phosphate. Reaction R01061 (gap, OIE69_33520), as in step 3 of reaction sequence 7.
5) 3-Phospho-D-glyceroyl phosphate <=> 3-Phospho-D-glycerate. Reaction R01512 (OIE69_29600), as in step 2 of reaction sequence 7.

## Reaction sequence 13 (genes listed for only part of it)
1) Phosphoenolpyruvate <=> (2R)-O-Phospho-3-sulfolactate. (2R)-O-Phospho-3-sulfolactate <=> Sulfite + Phosphoenolpyruvate (R07476, EC 4.4.1.19). Catalysed by phosphosulfolactate synthase: OIE69_41215.
2) (2R)-O-Phospho-3-sulfolactate <=> (2R)-3-Sulfolactate. (2R)-O-Phospho-3-sulfolactate + H2O <=> (2R)-3-Sulfolactate + Orthophosphate (R05789, EC 3.1.3.71). Catalysed by 2-phosphosulfolactate phosphatase: OIE69_19120, OIE69_41225.
3) (2R)-3-Sulfolactate <=> 3-Sulfopyruvate. (2R)-3-Sulfolactate + NAD+ <=> 3-Sulfopyruvate + NADH + H+ (R07136, EC 1.1.1.37). Catalysed by malate dehydrogenase: OIE69_17175.
4) 3-Sulfopyruvate <=> Sulfoacetaldehyde. Reaction R05774. No gene is listed for this step.
5) Sulfoacetaldehyde <=> Coenzyme M. Reaction R09153. No gene is listed for this step.

## Reaction sequence 14
1) Nitrate <=> Nitrite. Nitrite + Acceptor + H2O <=> Nitrate + Reduced acceptor (R00798, EC 1.7.99.-). Catalysed by assimilatory nitrate reductase electron transfer subunit: OIE69_26665; assimilatory nitrate reductase catalytic subunit: OIE69_26680.
2) Nitrite <=> Ammonia. Ammonia + 3 NAD+ + 2 H2O <=> Nitrite + 3 NADH + 3 H+ (R00787, EC 1.7.1.15). Catalysed by nitrite reductase (NADH) large subunit: nirB (OIE69_26660); nitrite reductase (NADH) small subunit: nirD (OIE69_26655).

## Reaction sequence 15 (genes listed for only part of it)
1) Catechol <=> cis,cis-Muconate. Catechol + Oxygen <=> cis,cis-Muconate (R00817, EC 1.13.11.1). Catalysed by catechol 1,2-dioxygenase: OIE69_08695.
2) cis,cis-Muconate <=> (S)-5-Oxo-2,5-dihydrofuran-2-acetate. Reaction R06989. No gene is listed for this step.
3) (S)-5-Oxo-2,5-dihydrofuran-2-acetate <=> 2-Oxo-2,3-dihydrofuran-5-acetate. Reaction R06990. No gene is listed for this step.
4) 2-Oxo-2,3-dihydrofuran-5-acetate <=> 3-Oxoadipate. 2-Oxo-2,3-dihydrofuran-5-acetate + H2O <=> 3-Oxoadipate (R02991, EC 3.1.1.24). Catalysed by 3-oxoadipate enol-lactonase / 4-carboxymuconolactone decarboxylase: pcaC (OIE69_07235), OIE69_10945.

## Further reactions
* Acetyl-CoA <=> Malonyl-CoA. ATP + Acetyl-CoA + HCO3- <=> ADP + Orthophosphate + Malonyl-CoA (R00742, EC 6.4.1.2). Catalysed by acetyl-CoA carboxylase, biotin carboxylase subunit: OIE69_14270; acetyl-CoA carboxylase biotin carboxyl carrier protein: OIE69_14275; acetyl-CoA/propionyl-CoA/long-chain acyl-CoA carboxylase, biotin carboxylase, biotin carboxyl carrier protein: OIE69_16745.
* 3-Hydroxypropionyl-CoA <=> Propenoyl-CoA. 3-Hydroxypropionyl-CoA <=> Propenoyl-CoA + H2O (R03045, EC 4.2.1.17). Catalysed by enoyl-CoA hydratase: OIE69_14335; 3-hydroxyacyl-CoA dehydrogenase / enoyl-CoA hydratase / 3-hydroxybutyryl-CoA epimerase: OIE69_06840.
* Propanoyl-CoA <=> (S)-Methylmalonyl-CoA. ATP + Propanoyl-CoA + HCO3- <=> ADP + Orthophosphate + (S)-Methylmalonyl-CoA (R01859, EC 6.4.1.3). Catalysed by acetyl-CoA/propionyl-CoA/long-chain acyl-CoA carboxylase, biotin carboxylase, biotin carboxyl carrier protein: OIE69_16745; propionyl-CoA/long-chain acyl-CoA carboxylase carboxyl transferase subunit: OIE69_16720; acyl-CoA carboxylase epsilon subunit: OIE69_16725.
* (S)-Methylmalonyl-CoA <=> (R)-Methylmalonyl-CoA. (R)-Methylmalonyl-CoA <=> (S)-Methylmalonyl-CoA (R02765, EC 5.1.99.1). Catalysed by methylmalonyl-CoA/ethylmalonyl-CoA epimerase: mce (OIE69_14595).
* (R)-Methylmalonyl-CoA <=> Succinyl-CoA (R00833, EC 5.4.99.2). Catalysed by methylmalonyl-CoA mutase: mutA (OIE69_32865), scpA (OIE69_32870); methylmalonyl-CoA mutase, N-terminal domain: OIE69_16965.
* Propanoyl-CoA <=> L-erythro-3-Methylmalyl-CoA. Propanoyl-CoA + Glyoxylate <=> L-erythro-3-Methylmalyl-CoA (R00934, EC 4.1.3.24). Catalysed by malyl-CoA/(S)-citramalyl-CoA lyase: OIE69_13955.
* (3S)-Citramalyl-CoA <=> Acetyl-CoA + Pyruvate (R00237, EC 4.1.3.25). Catalysed by malyl-CoA/(S)-citramalyl-CoA lyase: OIE69_13955.
* 2-Hydroxymuconate semialdehyde <=> 2-Hydroxy-2,4-pentadienoate. 2-Hydroxy-2,4-pentadienoate + Formate <=> 2-Hydroxymuconate semialdehyde + H2O (R02604, EC 3.7.1.9). Catalysed by 2-hydroxymuconate-semialdehyde hydrolase: OIE69_42280.
* 2-Hydroxy-5-methyl-cis,cis-muconic semialdehyde <=> 2-Hydroxy-cis-hex-2,4-dienoate. 2-Hydroxy-5-methyl-cis,cis-muconic semialdehyde + H2O <=> Formate + 2-Hydroxy-cis-hex-2,4-dienoate (R05865, EC 3.7.1.9). Catalysed by 2-hydroxymuconate-semialdehyde hydrolase: OIE69_42280.
* (2S)-Ethylmalonyl-CoA <=> (2R)-Ethylmalonyl-CoA (R09979, EC 5.1.99.1). Catalysed by methylmalonyl-CoA/ethylmalonyl-CoA epimerase: mce.
* (2R)-Ethylmalonyl-CoA <=> (2S)-Methylsuccinyl-CoA (R09292, EC 5.4.99.63). Catalysed by ethylmalonyl-CoA mutase: OIE69_10750.
* Oxaloacetate + Acetyl-CoA <=> Citrate. Citrate + CoA <=> Acetyl-CoA + H2O + Oxaloacetate (R00351, EC 2.3.3.1). Catalysed by citrate synthase: OIE69_00220, OIE69_05110, OIE69_07920, OIE69_07925, OIE69_22845, OIE69_25560, OIE69_43000.
* Isocitrate <=> Oxalosuccinate. Isocitrate + NADP+ <=> Oxalosuccinate + NADPH + H+ (R01899, EC 1.1.1.42). Catalysed by isocitrate dehydrogenase: OIE69_17200, OIE69_32755.
* Oxalosuccinate <=> 2-Oxoglutarate. Oxalosuccinate <=> 2-Oxoglutarate + CO2 (R00268, EC 1.1.1.42). Catalysed by isocitrate dehydrogenase: OIE69_17200, OIE69_32755.
* 2-Oxoglutarate <=> L-Glutamate. L-Glutamate + NADP+ + H2O <=> 2-Oxoglutarate + Ammonia + NADPH + H+ (R00248, EC 1.4.1.13, 1.4.1.4). Catalysed by glutamate dehydrogenase (NADP+): gdhA (OIE69_22180); glutamate synthase (NADPH) large chain: gltB (OIE69_29255); glutamate synthase (NADPH) small chain: OIE69_29260, OIE69_36910.

The pathway described above: Microbial metabolism in diverse environments - Actinacidiphila glaucinigra
KEGG pathway agla01120
Class: Pathway map
